Carbapenem biosynthesis - Thermosynechococcus sp. TA-1
KEGG pathway they00332
Organism: Thermosynechococcus sp. TA-1 (Prokaryotes > Bacteria > Cyanobacteriota > Thermosynechococcus)
Projected from a reference pathway through KEGG orthologs, so not all of it need apply to this organism.
Only part of this genome's gene assignments is listed here.
Class: Metabolism > Biosynthesis of other secondary metabolites

## Reactions
* L-Glutamate => L-Glutamyl 5-phosphate. ATP + L-Glutamate <=> ADP + L-Glutamyl 5-phosphate (R00239, EC 2.7.2.11). Catalysed by glutamate 5-kinase: proB (JW907_08015).
